A KEGG organism pathway
Organism: Butyrate-producing bacterium SM4/1 (Prokaryotes > Bacteria > Clostridia > unclassified Eubacteriales)
Genes are placed on KEGG's reference pathway by orthology. The organism may not use every step.
Only part of this genome's gene assignments is listed here.

## Reactions
Uroporphyrinogen III => Precorrin 2. 2 S-Adenosyl-L-methionine + Uroporphyrinogen III <=> 2 S-Adenosyl-L-homocysteine + Precorrin 2 (R03194, EC 2.1.1.107). Catalysed by uroporphyrinogen III methyltransferase / synthase: CL3_26750.
Cobalt-sirohydrochlorin => Cobalt-factor III. Cobalt-sirohydrochlorin + S-Adenosyl-L-methionine <=> Cobalt-factor III + S-Adenosyl-L-homocysteine (R05808, EC 2.1.1.151). Catalysed by precorrin-2/cobalt-factor-2 C20-methyltransferase: CL3_26550.
Cobalt-precorrin 4 => Cobalt-precorrin 5A. Cobalt-precorrin 4 + S-Adenosyl-L-methionine <=> Cobalt-precorrin 5A + S-Adenosyl-L-homocysteine (R05810, EC 2.1.1.271). Catalysed by precorrin-4/cobalt-precorrin-4 C11-methyltransferase: CL3_26560.
Cobalt-dihydro-precorrin 6 => Cobalt-precorrin 7. Cobalt-dihydro-precorrin 6 + S-Adenosyl-L-methionine <=> Cobalt-precorrin 7 + S-Adenosyl-L-homocysteine + CO2 (R07774, EC 2.1.1.196). Catalysed by cobalt-precorrin-6B (C15)-methyltransferase: CL3_26580.
Cobalt-precorrin 8 <=> Cobyrinate (R05814, EC 5.4.99.60). Catalysed by precorrin-8X/cobalt-precorrin-8 methylmutase: CL3_26660.
Precorrin 2 => Precorrin 3A. S-Adenosyl-L-methionine + Precorrin 2 <=> S-Adenosyl-L-homocysteine + Precorrin 3A + H+ (R03948, EC 2.1.1.130). Catalysed by precorrin-2/cobalt-factor-2 C20-methyltransferase: CL3_26550.
Precorrin 4 => Precorrin 5. S-Adenosyl-L-methionine + Precorrin 4 <=> S-Adenosyl-L-homocysteine + Precorrin 5 (R05181, EC 2.1.1.133). Catalysed by precorrin-4/cobalt-precorrin-4 C11-methyltransferase: CL3_26560.
Precorrin 8X <=> Hydrogenobyrinate (R05177, EC 5.4.99.61). Catalysed by precorrin-8X/cobalt-precorrin-8 methylmutase: CL3_26660.
Hydroxymethylbilane => Uroporphyrinogen III. Hydroxymethylbilane <=> Uroporphyrinogen III + H2O (R03165, EC 4.2.1.75). Catalysed by uroporphyrinogen III methyltransferase / synthase: CL3_26750.
Malonyl-[acp] methyl ester => 3-Ketoglutaryl-[acp] methyl ester. Malonyl-[acp] methyl ester + Malonyl-[acyl-carrier protein] <=> 3-Ketoglutaryl-[acp] methyl ester + CO2 + Acyl-carrier protein (R10115, EC 2.3.1.179). Catalysed by 3-oxoacyl-[acyl-carrier-protein] synthase II: CL3_09790.
3-Hydroxyglutaryl-[acp] methyl ester => Enoylglutaryl-[acp] methyl ester. 3-Hydroxyglutaryl-[acp] methyl ester <=> Enoylglutaryl-[acp] methyl ester + H2O (R10117, EC 4.2.1.59). Catalysed by 3-hydroxyacyl-[acyl-carrier-protein] dehydratase: CL3_09810.
Glutaryl-[acp] methyl ester => 3-Ketopimeloyl-[acp] methyl ester. Glutaryl-[acp] methyl ester + Malonyl-[acyl-carrier protein] <=> 3-Ketopimeloyl-[acp] methyl ester + CO2 + Acyl-carrier protein (R10119, EC 2.3.1.179). Catalysed by 3-oxoacyl-[acyl-carrier-protein] synthase II: CL3_09790.
3-Hydroxypimeloyl-[acp] methyl ester => Enoylpimeloyl-[acp] methyl ester. 3-Hydroxypimeloyl-[acp] methyl ester <=> Enoylpimeloyl-[acp] methyl ester + H2O (R10121, EC 4.2.1.59). Catalysed by 3-hydroxyacyl-[acyl-carrier-protein] dehydratase: CL3_09810.
Riboflavin => FMN. ATP + Riboflavin <=> ADP + FMN (R00549, EC 2.7.1.26). Catalysed by riboflavin kinase / FMN adenylyltransferase: CL3_17510.
FMN => FAD. ATP + FMN <=> Diphosphate + FAD (R00161, EC 2.7.7.2). Catalysed by riboflavin kinase / FMN adenylyltransferase: CL3_17510.
L-Tyrosine => Iminoglycine. L-Tyrosine + S-Adenosyl-L-methionine + Reduced acceptor <=> Iminoglycine + 4-Cresol + 5'-Deoxyadenosine + L-Methionine + Acceptor (R10246, EC 4.1.99.19). Catalysed by 2-iminoacetate synthase: CL3_00350.
4-Amino-5-hydroxymethyl-2-methylpyrimidine diphosphate + 2-(2-Carboxy-4-methylthiazol-5-yl)ethyl phosphate => Thiamin monophosphate. 4-Amino-5-hydroxymethyl-2-methylpyrimidine diphosphate + 2-(2-Carboxy-4-methylthiazol-5-yl)ethyl phosphate <=> Thiamin monophosphate + Diphosphate + CO2 (R10712, EC 2.5.1.3). Catalysed by thiamine-phosphate pyrophosphorylase: CL3_02560.
Adenosyl cobyrinate a,c diamide => Adenosyl cobyrinate hexaamide. Adenosyl cobyrinate a,c diamide + 4 L-Glutamine + 4 ATP + 4 H2O <=> Adenosyl cobyrinate hexaamide + 4 L-Glutamate + 4 Orthophosphate + 4 ADP (R05225, EC 6.3.5.10). Catalysed by adenosylcobyric acid synthase: CL3_26640.
Pantetheine 4'-phosphate => Dephospho-CoA. ATP + Pantetheine 4'-phosphate <=> Diphosphate + Dephospho-CoA (R03035, EC 2.7.7.3). Catalysed by pantetheine-phosphate adenylyltransferase: CL3_25680.
Thiamine => Thiamin diphosphate. ATP + Thiamine <=> AMP + Thiamin diphosphate (R00619, EC 2.7.6.2). Catalysed by thiamine pyrophosphokinase: CL3_32280.
L-Glutamine => Carbamoyl phosphate. 2 ATP + L-Glutamine + HCO3- + H2O <=> 2 ADP + Orthophosphate + L-Glutamate + Carbamoyl phosphate (R00575, EC 6.3.5.5). Catalysed by carbamoyl-phosphate synthase small subunit: CL3_02360.
Carbamoyl phosphate => N-Carbamoyl-L-aspartate. Carbamoyl phosphate + L-Aspartate <=> Orthophosphate + N-Carbamoyl-L-aspartate (R01397, EC 2.1.3.2). Catalysed by aspartate carbamoyltransferase regulatory subunit: CL3_11700.
(S)-Dihydroorotate => Orotate. (S)-Dihydroorotate + NAD+ <=> Orotate + H+ + NADH (R01869, EC 1.3.1.14). Catalysed by dihydroorotate dehydrogenase (NAD+) catalytic subunit: CL3_34830.
Orotate + 5-Phospho-alpha-D-ribose 1-diphosphate => Orotidine 5'-phosphate. Orotidine 5'-phosphate + Diphosphate <=> Orotate + 5-Phospho-alpha-D-ribose 1-diphosphate (R01870, EC 2.4.2.10). Catalysed by orotate phosphoribosyltransferase: CL3_34820.
Dethiobiotin => Biotin. Dethiobiotin + Sulfur donor + 2 S-Adenosyl-L-methionine + 2 e- + 2 H+ <=> Biotin + 2 L-Methionine + 2 5'-Deoxyadenosine (R01078, EC 2.8.1.6). Catalysed by biotin synthase: CL3_17200.
Dephospho-CoA => CoA. ATP + Dephospho-CoA <=> ADP + CoA (R00130, EC 2.7.1.24). Catalysed by dephospho-CoA kinase: CL3_11120.
(8S)-3',8-Cyclo-7,8-dihydroguanosine 5'-triphosphate => Precursor Z. (8S)-3',8-Cyclo-7,8-dihydroguanosine 5'-triphosphate + H2O <=> Precursor Z + Diphosphate (R11372, EC 4.6.1.17). Catalysed by cyclic pyranopterin monophosphate synthase: CL3_08880.
AMP => ADP. ATP + AMP <=> 2 ADP (R00127, EC 2.7.4.3). Catalysed by adenylate kinase: CL3_14380.
UMP <=> UDP. ATP + UMP <=> ADP + UDP (R00158, EC 2.7.4.22). Catalysed by uridylate kinase: CL3_05570.
5,10-Methylenetetrahydrofolate <=> 5,10-Methenyltetrahydrofolate. 5,10-Methylenetetrahydrofolate + NADP+ <=> 5,10-Methenyltetrahydrofolate + NADPH (R01220, EC 1.5.1.5). Catalysed by methylenetetrahydrofolate dehydrogenase (NADP+) / methenyltetrahydrofolate cyclohydrolase: CL3_24500.
5,10-Methenyltetrahydrofolate <=> 10-Formyltetrahydrofolate. 5,10-Methenyltetrahydrofolate + H2O <=> 10-Formyltetrahydrofolate + H+ (R01655, EC 3.5.4.9). Catalysed by methylenetetrahydrofolate dehydrogenase (NADP+) / methenyltetrahydrofolate cyclohydrolase: CL3_24500; methenyltetrahydrofolate cyclohydrolase: CL3_07670.
Phylloquinone => Phylloquinol. Phylloquinone + NADH + H+ <=> Phylloquinol + NAD+ (R03816, EC 1.6.5.2). Catalysed by NAD(P)H dehydrogenase (quinone): CL3_19240.
4-Methyl-5-(2-phosphooxyethyl)thiazole + 4-Amino-5-hydroxymethyl-2-methylpyrimidine diphosphate => Thiamin monophosphate. 4-Amino-5-hydroxymethyl-2-methylpyrimidine diphosphate + 4-Methyl-5-(2-phosphooxyethyl)thiazole <=> Diphosphate + Thiamin monophosphate (R03223, EC 2.5.1.3). Catalysed by thiamine-phosphate pyrophosphorylase: CL3_02560.
Menaquinone => Menaquinol. Menaquinone + H+ + NADH <=> Menaquinol + NAD+ (R02964, EC 1.6.5.2). Catalysed by NAD(P)H dehydrogenase (quinone): CL3_19240.
NAD+ => NADP+. ATP + NAD+ <=> ADP + NADP+ (R00104, EC 2.7.1.23). Catalysed by NAD+ kinase: CL3_29760.
UDP-glucuronate <=> UDP-D-galacturonate (R01385, EC 5.1.3.6). Catalysed by UDP-glucuronate 4-epimerase: CL3_12070.
Pyridoxal <=> Pyridoxal phosphate. ATP + Pyridoxal <=> ADP + Pyridoxal phosphate (R00174, EC 2.7.1.35). Catalysed by pyridoxine kinase: CL3_16200.
L-Methionine => S-Adenosyl-L-methionine. Orthophosphate + Diphosphate + S-Adenosyl-L-methionine <=> ATP + L-Methionine + H2O (R00177, EC 2.5.1.6). Catalysed by S-adenosylmethionine synthetase: CL3_07230.
Pyridoxine <=> Pyridoxine phosphate. ATP + Pyridoxine <=> ADP + Pyridoxine phosphate (R01909, EC 2.7.1.35). Catalysed by pyridoxine kinase: CL3_16200.
L-Cysteine => [Enzyme]-S-sulfanylcysteine. [Enzyme]-cysteine + L-Cysteine <=> [Enzyme]-S-sulfanylcysteine + L-Alanine (R07460, EC 2.8.1.7). Catalysed by cysteine desulfurase: CL3_28960.

This pathway is Biosynthesis of cofactors - Butyrate-producing bacterium SM4/1.
KEGG pathway bprm01240
Class: Pathway map
